Cardiolipin Biosynthesis CL(18:1(9Z)/18:2(9Z,12Z)/20:4(5Z,8Z,11Z,14Z)/20:5(5Z,8Z,11Z,14Z,17Z)) (SMP0214896)

Organism: Homo sapiens
Category: Metabolic

Summary:
Cardiolipin (CL) is an important component of the inner mitochondrial membrane where it constitutes about 20% of the total lipid composition. It is essential for the optimal function of numerous enzymes that are involved in mitochondrial energy metabolism (Wikipedia). Cardiolipin biosynthesis occurs mainly in the mitochondria, but there also exists an alternative synthesis route for CDP-diacylglycerol that takes place in the endoplasmic reticulum. This second route may supplement this pathway. All membrane-localized enzymes are coloured dark green in the image. First, dihydroxyacetone phosphate (or glycerone phosphate) from glycolysis is used by the cytosolic enzyme glycerol-3-phosphate dehydrogenase [NAD(+)] to synthesize sn-glycerol 3-phosphate. Second, the mitochondrial outer membrane enzyme glycerol-3-phosphate acyltransferase esterifies an acyl-group to the sn-1 position of sn-glycerol 3-phosphate to form 1-acyl-sn-glycerol 3-phosphate (lysophosphatidic acid or LPA). Third, the enzyme 1-acyl-sn-glycerol-3-phosphate acyltransferase converts LPA into phosphatidic acid (PA or 1,2-diacyl-sn-glycerol 3-phosphate) by esterifying an acyl-group to the sn-2 position of the glycerol backbone. PA is then transferred to the inner mitochondrial membrane to continue cardiolipin synthesis. Fourth, magnesium-dependent phosphatidate cytidylyltransferase catalyzes the conversion of PA into CDP-diacylglycerol. Fifth, CDP-diacylglycerol--glycerol-3-phosphate 3-phosphatidyltransferase synthesizes phosphatidylglycerophosphate (PGP). Sixth, phosphatidylglycerophosphatase and protein-tyrosine phosphatase dephosphorylates PGP to form phosphatidylglycerol (PG). Last, cardiolipin synthase catalyzes the synthesis of cardiolipin by transferring a phosphatidyl group from a second CDP-diacylglycerol to PG. It requires a divalent metal cation cofactor.

Reactions among these elements:
1. Dihydroxyacetone phosphate + NADH => Glycerol 3-phosphate + NAD; catalysed by Glycerol-3-phosphate dehydrogenase [NAD(+)], cytoplasmic (GPD1)
2. Oleoyl-CoA + Glycerol 3-phosphate => Coenzyme A + LysoPA(18:1(9Z)/0:0); catalysed by Glycerol-3-phosphate acyltransferase (GPAM), glycerol-3-phosphate acyltransferase
3. LysoPA(18:1(9Z)/0:0) + Linoleoyl-CoA => PA(18:1(9Z)/18:2(9Z,12Z)) + Coenzyme A; catalysed by 1-Acyl-sn-glycerol-3-phosphate acyltransferase epsilon (AGPAT5)
4. Cytidine triphosphate + PA(18:1(9Z)/18:2(9Z,12Z)) => Pyrophosphate + CDP-DG(18:1(9Z)/18:2(9Z,12Z)); catalysed by Phosphatidate cytidylyltransferase 2 (CDS2)
5. CDP-DG(18:1(9Z)/18:2(9Z,12Z)) + Glycerol 3-phosphate => PGP(18:1(9Z)/18:2(9Z,12Z)) + Cytidine monophosphate; catalysed by CDP-diacylglycerol--glycerol-3-phosphate 3-phosphatidyltransferase, mitochondrial (PGS1)

Proteins:
Glycerol-3-phosphate dehydrogenase [NAD(+)], cytoplasmic (GPD1, P21695); 1-Acyl-sn-glycerol-3-phosphate acyltransferase epsilon (AGPAT5, Q9NUQ2); Phosphatidate cytidylyltransferase 2 (CDS2, O95674); CDP-diacylglycerol--glycerol-3-phosphate 3-phosphatidyltransferase, mitochondrial (PGS1, Q32NB8); Phosphatidylglycerophosphatase and protein-tyrosine phosphatase 1 (PTPMT1, Q8WUK0); Cardiolipin synthase (CRLS1, Q9UJA2); Glycerol-3-phosphate acyltransferase

Genes in the diagram:
GPAM

Metabolites:
CDP-DG(18:1(9Z)/18:2(9Z,12Z)); CDP-DG(20:4(5Z,8Z,11Z,14Z)/20:5(5Z,8Z,11Z,14Z,17Z)); CL(18:1(9Z)/18:2(9Z,12Z)/20:4(5Z,8Z,11Z,14Z)/20:5(5Z,8Z,11Z,14Z,17Z)); Coenzyme A; Cytidine monophosphate; Cytidine triphosphate; Dihydroxyacetone phosphate; Glycerol 3-phosphate; Hydrogen Ion; Linoleoyl-CoA; LysoPA(18:1(9Z)/0:0); NAD; NADH; Oleoyl-CoA; PA(18:1(9Z)/18:2(9Z,12Z)); PG(16:0/16:0); PGP(18:1(9Z)/18:2(9Z,12Z)); Phosphate; Pyrophosphate; Water

References:
PMID 16678169, PMID 21173190, PMID 22409430, PMID 18238778, PMID 16460752, PMID 24549054, PMID 7772607, PMID 14702039, PMID 17974005